SRR9275332.asm1 (Gibbons-Lab/2021_microbiome_course_data): Pentose and glucuronate interconversions
Organism: an organism or community that the file does not name
3 reactions and 2 genes.
The model file names no subsystems; reactions are grouped by the subsystem or pathway that their identifiers have in BiGG, VMH, KEGG or MetaCyc, so a group may be only a fragment of its pathway.

reaction | equation | compartment | EC | gene rule | PMID
Alpha-N-arabinofuranosidase | Alpha-L-Arabinan (3 subunits) + 2 H2O → 3 L-Arabinose | extracellular space | - | k141_19_17 | -
Arabinose reductase | L-Arabinose + H+ + NADPH → L Arabinitol + NADP+ | cytosol | 1.1.1.2, 1.1.1.21 | k141_40_153 | -
D-ribulokinase (D-ribulose) | ATP + D-Ribulose → ADP + H+ + D-Ribulose 5-phosphate | cytosol | 2.7.1.16, 2.7.1.47 | - | -